EMBL GEMs Chryseobacterium antarcticum LMG 24720: genome-scale metabolic model of Chryseobacterium antarcticum LMG 24720
Built automatically with CarveMe from the RefSeq genome (Machado et al. 2018, PMID 30192979).

The model has 1353 reactions, 1042 metabolites and 538 genes. Metabolites by compartment: cytosol 726, periplasm 171, extracellular space 145.
The model file names no subsystems; reactions are grouped by the subsystem or pathway that their identifiers have in BiGG, VMH, KEGG or MetaCyc, so a group may be only a fragment of its pathway.

Subsystems (reactions, genes):
- Exchange and demand reactions: 142, 0
- Cell Envelope Biosynthesis: 106, 36
- Transport, Inner Membrane: 98, 28
- Cofactor and Prosthetic Group Biosynthesis: 92, 75
- Nucleotide Salvage Pathway: 88, 40
- Transport, Outer Membrane Porin: 71, 4
- Lipopolysaccharide Biosynthesis / Recycling: 69, 24
- Glycerophospholipid metabolism: 67, 12
- Alternate Carbon Metabolism: 63, 47
- Transport, extracellular: 44, 14
- Membrane Lipid Metabolism: 42, 19
- Transport: 37, 24
- Purine and Pyrimidine Biosynthesis: 24, 19
- Tyrosine, Tryptophan, and Phenylalanine Metabolism: 21, 20
- Inorganic Ion Transport and Metabolism: 21, 16
- Methionine Metabolism: 20, 15
- Glycolysis / Gluconeogenesis: 20, 24
- Transport, Outer Membrane: 19, 8
- Histidine metabolism: 14, 15
- Arginine and proline metabolism: 13, 15
- Reactions with no subsystem: 13, 9
- Murein Biosynthesis: 11, 6
- Cysteine Metabolism: 11, 16
- Murein Recycling: 11, 8
- Citric Acid Cycle: 10, 13
- Threonine and Lysine Metabolism: 10, 9
- Pentose phosphate pathway: 10, 13
- Folate Metabolism: 9, 10
- Glycine and Serine Metabolism: 9, 9
- Valine, leucine, and isoleucine metabolism: 7, 3
- Alanine and Aspartate Metabolism: 7, 12
- Amino acids and related molecules: 7, 5
- Anaplerotic Reactions: 7, 9
- Lipids: 6, 5
- Lysine metabolism: 6, 5
- NAD Metabolism: 6, 7
- Tyrosine metabolism: 5, 4
- 4 hydroxyphenylacetate catabolism: 5, 1
- Nitrogen metabolism: 5, 2
- Glutamate metabolism: 5, 4
- Lysine biosynthesis: 4, 3
- Nucleotide Metabolism: 4, 4
- Oxidative Phosphorylation: 4, 9
- Pyrimidine metabolism: 4, 3
- Valine, leucine and isoleucine degradation: 4, 3
- Fatty Acid Degradation: 3, 4
- Riboflavin metabolism: 3, 4
- Pyruvate metabolism: 3, 2
- Carbohydrates and related molecules: 3, 2
- Sulfur metabolism: 3, 1
- Methylglyoxal Metabolism: 3, 4
- Glycine, serine and threonine metabolism: 3, 2
- Aromatic Compound degradation: 3, 1
- Vitamins and Cofactor Biosynthesis: 3, 2
- Sterol Biosynthesis: 3, 1
- Fatty acid activation: 3, 3
- Glycine, serine, alanine, and threonine metabolism: 3, 3
- TCA cycle: 2, 2
- Amino Acid Metabolism: 2, 2
- Purine metabolism: 2, 1
- Other Amino Acid Metabolism: 2, 1
- cyanophycin metabolism: 2, 2
- Membrane bioenergetics: 2, 1
- Fatty Acid Metabolism: 2, 0
- Energy Metabolism: 2, 1
- Central Metabolism: 2, 5
- Glutathione metabolism: 2, 1
- Biomass and maintenance functions: 2, 3
- Gluconeogenesis: 2, 2
- Respiration: 2, 2
- Ubiquinone and other terpenoid-quinone biosynthesis: 1, 1
- Benzoate degradation: 1, 1
- Urea cycle and metabolism of amino groups: 1, 1
- Aminosugars metabolism: 1, 0
- Propanoate metabolism: 1, 1
- Nucleotides and nucleic acids: 1, 1
- Nucleotides: 1, 1
- IMP Biosynthesis: 1, 2
- Redox Metabolism: 1, 2
- Tryptophan metabolism: 1, 1
- Starch metabolism: 1, 1
- Phenylalanine, tyrosine and tryptophan biosynthesis: 1, 2
- Cellulose Metabolism: 1, 1
- Folate biosynthesis: 1, 2
- Phenylacetyl-CoA pathway: 1, 3
- Galactose metabolism: 1, 0
- One carbon pool by folate: 1, 2
- Membrane Metabolism: 1, 0
- Glyoxylate and dicarboxylate metabolism: 1, 1
- Glycerolipid metabolism: 1, 2
- Glycogen Metabolism: 1, 1
- Calvin cycle/Pentose phosphate pathway: 1, 0
- Butanoate metabolism: 1, 1
- Terpenoid backbone biosynthesis: 1, 1
- Starch and sucrose metabolism: 1, 1
- Fructose and mannose metabolism: 1, 1
- 1 2 Propanediol Catabolism: 1, 0
- Wood Ljungadhl Pathway: 1, 0
- Nicotinate and nicotinamide metabolism: 1, 1
- Other: 1, 0
- Nitrite metabolism: 1, 1
- Arabinogalactan biosynthesis: 1, 1
- Aromatic Acid Breakdown: 1, 1
- Phenylalanine metabolism: 1, 6
- Vitamin B6 metabolism: 1, 1
- Pyridoxine Metabolism: 1, 1
- Alternate Carbon source: 1, 0
- FUM transport: 1, 1
- Cofactor and Prosthetic Group Metabolism: 1, 3
- Aminosugar metabolism: 1, 1

Biomass reaction Biomass reaction: 0.000215957 10-Formyltetrahydrofolate + 0.497466 L-Alanine + 0.000215957 S-Adenosyl-L-methionine + 0.286451 L-Arginine + 0.233442 L-Asparagine + 0.233442 L-Aspartate + 52.4155 ATP + 0.00504062 Calcium + 0.00504062 Chloride + 0.000557809 Coenzyme A + 9.68419e-05 Co2+ + 0.129292 CTP + 0.000686609 Cu2+ + 0.0886878 L-Cysteine + 0.0253397 DATP + 0.0261638 DCTP + 0.0261638 DGTP + 0.0253397 DTTP + 0.000215957 Flavin adenine dinucleotide oxidized + 0.00650293 Fe2+ + 0.00756142 Fe3+ + 0.254849 L-Glutamine + 0.254849 L-Glutamate + 0.59329 Glycine + 0.208303 GTP + 47.0666 H2O + 0.0917461 L-Histidine + 0.281354 L-Isoleucine + 0.189029 Potassium + 0.436303 L-Leucine + 0.332324 L-Lysine + 0.148832 L-Methionine + 0.00840103 Magnesium + 0.000215957 5,10-Methylenetetrahydrofolate + 0.000669178 Mn2+ + 9.68419e-05 Menaquinol 8 + 0.00177318 Nicotinamide adenine dinucleotide + 0.000432883 Nicotinamide adenine dinucleotide phosphate + 0.179414 L-Phenylalanine + 0.214074 L-Proline + 0.000215957 Pyridoxal 5'-phosphate + 0.000215957 Riboflavin + 0.208977 L-Serine + 0.004201 Sulfate + 0.000215957 5,6,7,8-Tetrahydrofolate + 0.000215957 Thiamine diphosphate + 0.245675 L-Threonine + 0.0550478 L-Tryptophan + 0.133541 L-Tyrosine + 0.0968419 Undecaprenyl-diphospho-N-acetylmuramoyl-(N-acetylglucosamine)-L-ala-D-glu-meso-2,6-diaminopimeloyl-D-ala-D-ala + 0.139553 UTP + 0.409798 L-Valine + 0.000330231 Zinc => 52.2462 ADP + 52.2462 H+ + 52.242 Phosphate + 0.749462 Diphosphate